KBase model GCF_000193395.1: Ubiquinone and other terpenoid-quinone biosynthesis
Organism: Prevotella denticola F0289
14 reactions and 10 genes.
The model file names no subsystems; reactions are grouped by the subsystem or pathway that their identifiers have in BiGG, VMH, KEGG or MetaCyc, so a group may be only a fragment of its pathway.

1. L-Tyrosine:2-oxoglutarate aminotransferase (rxn00527_c0), EC 2.6.1.1, 2.6.1.5, 2.6.1.57
   2-Oxoglutarate + L-Tyrosine ⇌ L-Glutamate + p-hydroxyphenylpyruvate  (cytosol)
   Genes: (HMPREF9137_RS00155 and HMPREF9137_RS06865 and HMPREF9137_RS09185 and HMPREF9137_RS10780) or HMPREF9137_RS06865 or HMPREF9137_RS10795
   KEGG R00734

2. Chorismate hydroxymutase (rxn01258_c0), EC 5.4.4.2, 5.4.99.6
   Chorismate ⇌ Isochorismate  (cytosol)
   Genes: HMPREF9137_RS07935 or HMPREF9137_RS07935
   KEGG R01717

3. 2-succinyl-5-enolpyruvyl-6-hydroxy-3-cyclohexene-1-carboxylate synthase (rxn11702_c0), EC 2.2.1.9
   2-Oxoglutarate + H+ + Isochorismate → CO2 + 2-Succinyl-5-enolpyruvyl-6-hydroxy-3-cyclohexene-1-carboxylate  (cytosol)
   Genes: HMPREF9137_RS07940
   KEGG R08165

4. 2-succinyl-6-hydroxy-2,4-cyclohexadiene-1-carboxylate synthase (rxn11703_c0), EC 4.2.99.20
   2-Succinyl-5-enolpyruvyl-6-hydroxy-3-cyclohexene-1-carboxylate → Pyruvate + SHCHC  (cytosol)
   KEGG R08166

5. (1R,6R)-6-hydroxy-2-succinylcyclohexa-2,4-diene-1-carboxylate hydrolyase (2-succinylbenzoate-forming) (rxn02832_c0), EC 4.2.1.113
   SHCHC → H2O + Succinylbenzoate  (cytosol)
   Genes: HMPREF9137_RS07955
   KEGG R04031

6. O-Succinylbenzoate:CoA ligase (AMP-forming) (rxn02831_c0), EC 6.2.1.26
   ATP + CoA + Succinylbenzoate → PPi + AMP + H+ + Succinylbenzoyl-CoA  (cytosol)
   Genes: HMPREF9137_RS07960
   KEGG R04030

7. O-Succinylbenzoyl-CoA 1,4-dihydroxy-2-naphthoate-lyase (rxn02898_c0), EC 4.1.3.36
   Succinylbenzoyl-CoA → CoA + 1-4-Dihydroxy-2-naphthoate  (cytosol)
   Genes: HMPREF9137_RS07945
   KEGG R04150

8. 4-(2-carboxyphenyl)-4-oxobutanoyl-CoA dehydratase (cyclizing) (rxn05024_c0), EC 4.1.3.36
   H+ + Succinylbenzoyl-CoA → H2O + 1,4-Dihydroxy-2-naphthoyl-CoA  (cytosol)
   Genes: HMPREF9137_RS07945
   KEGG R07263

9. all-trans-octaprenyl-diphosphate:4-hydroxybenzoate 3-octaprenyltransferase (rxn03893_c0), EC 2.5.1.-, 2.5.1.39
   4-Hydroxybenzoate + Farnesylfarnesylgeraniol → PPi + H+ + 3-Octaprenyl-4-hydroxybenzoate  (cytosol)
   KEGG R05615

10. 3-octaprenyl-4-hydroxybenzoate carboxy-lyase (rxn03393_c0), EC 4.1.1.-
   H+ + 3-Octaprenyl-4-hydroxybenzoate → CO2 + 2-Octaprenylphenol  (cytosol)
   KEGG R04986

11. rxn03397_c0, EC 2.1.1.201
   S-Adenosyl-L-methionine + 2-Octaprenyl-6-methoxy-1,4-benzoquinone → S-Adenosyl-homocysteine + H+ + 2-Octaprenyl-3-methyl-6-methoxy-1,4-benzoquinone  (cytosol)
   KEGG R04990

12. 2-Octaprenyl-3-methyl-6-methoxy-1,4-benzoquinone ,NADPH2:oxygen oxidoreductase (rxn04139_c0), EC 1.14.13.-
   NADPH + O2 + H+ + 2-Octaprenyl-3-methyl-6-methoxy-1,4-benzoquinone → H2O + NADP + 2-Octaprenyl-3-methyl-5-hydroxy-6-methoxy-1,4-benzoquinone  (cytosol)
   KEGG R06146

13. 3-demethylubiquinone-9 3-o-methyltransferase (rxn11946_c0), EC 2.1.1.64
   S-Adenosyl-L-methionine + 2-Octaprenyl-3-methyl-5-hydroxy-6-methoxy-1,4-benzoquinone → S-Adenosyl-homocysteine + H+ + Ubiquinone-8  (cytosol)
   KEGG R05614

14. S-adenosyl-L-methionine:3-(all-trans-octaprenyl)benzene-1,2-diol 2-O-methyltransferase (rxn03395_c0), EC 2.1.1.222
   S-Adenosyl-L-methionine + 2-Octaprenyl-6-hydroxyphenol → S-Adenosyl-homocysteine + H+ + 2-Octaprenyl-6-methoxyphenol  (cytosol)
   KEGG R04988

Genes: HMPREF9137_RS07945, HMPREF9137_RS00155, HMPREF9137_RS06865, HMPREF9137_RS09185, HMPREF9137_RS10780, HMPREF9137_RS10795, HMPREF9137_RS07940, HMPREF9137_RS07960, HMPREF9137_RS07935, HMPREF9137_RS07955